Biosynthesis of various other secondary metabolites - Escherichia coli O145:H28 RM13516 (EHEC)
KEGG pathway ecoh00997
Organism: Escherichia coli O145:H28 RM13516 (EHEC) (Prokaryotes > Bacteria > Enterobacteria > Escherichia)
The steps and any description are KEGG's general ones. This genome's genes are matched to them by orthology.
Class: Metabolism > Biosynthesis of other secondary metabolites

[Reactions]
- L-Lysine => N6-Hydroxy-L-lysine. L-Lysine + Oxygen + NADPH + H+ <=> N6-Hydroxy-L-lysine + NADP+ + H2O (R00448, EC 1.14.13.59). Catalysed by lysine N6-hydroxylase: iucD (ECRM13516_1249).
- N6-Hydroxy-L-lysine => N6-Acetyl-N6-hydroxy-L-lysine. Acetyl-CoA + N6-Hydroxy-L-lysine <=> CoA + N6-Acetyl-N6-hydroxy-L-lysine (R03168, EC 2.3.1.102). Catalysed by acetyl CoA:N6-hydroxylysine acetyl transferase: iucB (ECRM13516_1247).
- N6-Acetyl-N6-hydroxy-L-lysine => N2-Citryl-N6-acetyl-N6-hydroxy-L-lysine. Citrate + N6-Acetyl-N6-hydroxy-L-lysine + ATP <=> N2-Citryl-N6-acetyl-N6-hydroxy-L-lysine + AMP + Diphosphate (R10090, EC 6.3.2.38). Catalysed by N2-citryl-N6-acetyl-N6-hydroxylysine synthase: iucA (ECRM13516_1246).
- N2-Citryl-N6-acetyl-N6-hydroxy-L-lysine => Aerobactin. N2-Citryl-N6-acetyl-N6-hydroxy-L-lysine + N6-Acetyl-N6-hydroxy-L-lysine + ATP <=> Aerobactin + AMP + Diphosphate (R10091, EC 6.3.2.39). Catalysed by aerobactin synthase: iucC (ECRM13516_1248).
